Path2Models BMID000000141509: Purine metabolism
Organism: Clostridium thermocellum (strain ATCC 27405 / DSM 1237)
92 reactions and 101 genes.
The model assigns no subsystems; reactions are grouped by the KEGG pathway of their KEGG reaction, so a group may be only a fragment of its pathway. Arrows are two-way because the pipeline did not curate directions.

- H(+) + AMP + 5-phosphoribosyl diphosphate ⇌ ATP + D-ribose 5-phosphate in the intracellular. ATP:D-ribose-5-phosphate diphosphotransferase (EC 2.7.6.1), encoded by CTHE_RS13720 or MetaCyc_GIW8_2721_MONOMER.
- alpha-D-ribose 1-phosphate(2-) ⇌ D-ribose 5-phosphate in the intracellular. D-Ribose 1,5-phosphomutase (EC 5.4.2.2, 5.4.2.7), encoded by CTHE_RS03530 or CTHE_RS06570 or MetaCyc_GIW8_703_MONOMER.
- H2O + ADP-D-ribose ⇌ 2 H(+) + AMP + D-ribose 5-phosphate in the intracellular. ADP-ribose ribophosphohydrolase (EC 3.6.1.-, 3.6.1.13, 3.6.1.21, 3.6.1.53), encoded by CTHE_RS03515.
- hypoxanthine + D-ribose 5-phosphate ⇌ IMP(2-) + H2O in the intracellular. 5'-Inosinate phosphoribohydrolase (EC 3.2.2.12), encoded by hpt.
- H(+) + IMP(2-) + L-aspartate(1-) + GTP ⇌ 2 H(+) + GDP(2-) + N(6)-(1,2-dicarboxylatoethyl)-AMP(4-) + phosphate in the intracellular. IMP:L-aspartate ligase (GDP-forming) (EC 6.3.4.4), encoded by CTHE_RS16130 or MetaCyc_GIW8_3206_MONOMER.
- AMP + fumarate(2-) ⇌ N(6)-(1,2-dicarboxylatoethyl)-AMP(4-) in the intracellular. N6-(1,2-dicarboxyethyl)AMP AMP-lyase (fumarate-forming) (EC 4.3.2.2), encoded by purB or MetaCyc_GIW8_770_MONOMER.
- thioredoxin + GDP(2-) ⇌ thioredoxin disulfide + H2O + dGDP in the intracellular. 2'-Deoxyguanosine 5'-diphosphate:oxidized-thioredoxin 2'-oxidoreductase (EC 1.17.4.1), encoded by CTHE_RS00275.
- dGDP + ADP ⇌ ATP + dGMP(2-) in the intracellular. ATP:dGMP phosphotransferase (EC 2.7.4.12, 2.7.4.8), encoded by gmk.
- H2O + dGMP(2-) ⇌ 2'-deoxyguanosine + phosphate in the intracellular. 2'-Deoxyguanosine 5'-monophosphate phosphohydrolase (EC 3.1.3.2, 3.1.3.31, 3.1.3.5, 3.1.3.6, 3.6.1.11), encoded by yfbR.
- guanine + 2-deoxy-alpha-D-ribose 1-phosphate(2-) ⇌ 2'-deoxyguanosine + phosphate in the intracellular. Deoxyguanosine:orthophosphate ribosyltransferase (EC 2.4.2.1, 2.4.2.4), encoded by CTHE_RS06250 or deoD or MetaCyc_GIW8_1250_MONOMER or MetaCyc_GIW8_1630_MONOMER.
- H2O + dGTP(3-) ⇌ H(+) + triphosphate(4-) + 2'-deoxyguanosine in the intracellular. dGTP triphosphohydrolase (EC 3.1.5.1), encoded by CTHE_RS04645.
- H(+) + dGMP(2-) + ADP ⇌ ATP + 2'-deoxyguanosine in the intracellular. ATP:deoxyguanosine 5'-phosphotransferase (EC 2.7.1.113, 2.7.1.74), encoded by yfbR.
- H2O + dGTP(3-) ⇌ H(+) + diphosphate(3-) + dGMP(2-) in the intracellular. 2'-Deoxyguanosine 5'-triphosphate diphosphohydrolase (EC 3.5.4.25, 3.6.1.-, 3.6.1.19, 3.6.1.23, 3.6.1.55, 3.6.1.56), encoded by CTHE_RS00975.
- H2O + L-glutamine zwitterion + 5-phosphoribosyl diphosphate ⇌ diphosphate(3-) + 5-phosphonato-D-ribosylaminium(1-) + L-glutamate in the intracellular. 5-phosphoribosylamine:diphosphate phospho-alpha-D-ribosyltransferase (glutamate-amidating) (EC 2.4.2.14), encoded by purF or MetaCyc_GIW8_1299_MONOMER.
- H2O + 5'-xanthylate(2-) + ATP + L-glutamine zwitterion ⇌ 2 H(+) + diphosphate(3-) + GMP(3-) + AMP + L-glutamate in the intracellular. Xanthosine-5'-phosphate:L-glutamine amido-ligase (AMP-forming) (EC 6.3.4.1, 6.3.5.2), encoded by guaA or MetaCyc_GIW8_391_MONOMER.
- H2O + ATP + L-glutamine zwitterion + N(2)-formyl-N(1)-(5-phospho-D-ribosyl)glycinamide(2-) ⇌ H(+) + 2-(Formamido)-N1-(5-prime-phosphoribosyl)acetamidine + ADP + L-glutamate + phosphate in the intracellular. 5'-Phosphoribosylformylglycinamide:L-glutamine amido-ligase (ADP-forming) (EC 6.3.5.3), encoded by CTHE_RS02875 or MetaCyc_GIW8_572_MONOMER.
- H(+) + ATP + 2-(Formamido)-N1-(5-prime-phosphoribosyl)acetamidine ⇌ H(+) + 5-amino-1-(5-phosphonato-D-ribosyl)imidazol-3-ium + ADP + phosphate in the intracellular. 2-(Formamido)-N1-(5-phosphoribosyl)acetamidine cyclo-ligase (ADP-forming) (EC 6.3.3.1), encoded by purM or MetaCyc_GIW8_1298_MONOMER.
- 2 H(+) + 5-amino-1-(5-phosphonato-D-ribosyl)imidazole-4-carboxylate ⇌ CO(2) + 5-amino-1-(5-phosphonato-D-ribosyl)imidazol-3-ium in the intracellular. 1-(5-phospho-D-ribosyl)-5-amino-4-imidazolecarboxylate carboxy-lyase (EC 4.1.1.21), encoded by MetaCyc_GIW8_1300_MONOMER.
- 2 H(+) + 5-carboxylatoamino-1-(5-O-phosphonato-D-ribosyl)imidazole(3-) + ADP + phosphate ⇌ ATP + 5-amino-1-(5-phosphonato-D-ribosyl)imidazol-3-ium + bicarbonate in the intracellular. 5-amino-1-(5-phospho-D-ribosyl)imidazole:carbon-dioxide ligase (ADP-forming) (EC 6.3.4.18), no gene assigned.
- 2 H(+) + urea + H2O ⇌ CO(2) + 2 NH4(+) in the intracellular. Urea amidohydrolase (EC 3.5.1.5), encoded by ureC or ureB or ureA or MetaCyc_GIW8_1872_MONOMER or MetaCyc_GIW8_1873_MONOMER or MetaCyc_GIW8_1874_MONOMER.
- 2 H(+) + carbamoyl phosphate(2-) + ADP ⇌ CO(2) + NH4(+) + ATP in the intracellular. ATP:carbamate phosphotransferase (EC 2.7.2.2), no gene assigned.
- H(+) + CO(2) + 4-aminoimidazole ⇌ H(+) + 5-Amino-4-imidazole carboxylate in the intracellular. R04732 (EC 4.1.1.-), no gene assigned.
- H(+) + H(+) + H2O + 4-ureido-5-imidazole carboxylate ⇌ CO(2) + NH4(+) + 5-Amino-4-imidazole carboxylate in the intracellular. R04857 (EC 3.5.3.-), no gene assigned.
- 2 H(+) + diphosphate(3-) + GMP(3-) + AMP ⇌ NH4(+) + 5'-xanthylate(2-) + ATP in the intracellular. Xanthosine-5'-phosphate:ammonia ligase (AMP-forming) (EC 6.3.4.1, 6.3.5.2), encoded by guaA or MetaCyc_GIW8_391_MONOMER.
- H(+) + H2O + guanine ⇌ NH4(+) + 9H-xanthine in the intracellular. Guanine aminohydrolase (EC 3.5.4.3), encoded by CTHE_RS13135 or MetaCyc_GIW8_2603_MONOMER.
- H(+) + H2O + 2'-deoxyadenosine ⇌ NH4(+) + 2'-deoxyinosine in the intracellular. Deoxyadenosine aminohydrolase (EC 3.5.4.17, 3.5.4.4), no gene assigned.
- hypoxanthine + 2-deoxy-alpha-D-ribose 1-phosphate(2-) ⇌ phosphate + 2'-deoxyinosine in the intracellular. Deoxyinosine:orthophosphate ribosyltransferase (EC 2.4.2.1, 2.4.2.4), encoded by CTHE_RS06250 or deoD or MetaCyc_GIW8_1250_MONOMER or MetaCyc_GIW8_1630_MONOMER.
- H(+) + H2O + adenosine ⇌ NH4(+) + inosine in the intracellular. Adenosine aminohydrolase (EC 3.5.4.4), no gene assigned.
- inosine + phosphate ⇌ IMP(2-) + H2O in the intracellular. Inosine 5'-monophosphate phosphohydrolase (EC 3.1.3.1, 3.1.3.31, 3.1.3.5), encoded by yfbR.
- H(+) + NADH(2-) + 5'-xanthylate(2-) ⇌ IMP(2-) + H2O + NAD(+) in the intracellular. IMP:NAD+ oxidoreductase (EC 1.1.1.205), encoded by CTHE_RS03550 or MetaCyc_GIW8_707_MONOMER.
- hypoxanthine + 5-phosphoribosyl diphosphate ⇌ diphosphate(3-) + IMP(2-) in the intracellular. IMP:diphosphate phospho-D-ribosyltransferase (EC 2.4.2.8), encoded by hpt or MetaCyc_GIW8_2321_MONOMER.
- H2O + ITP(3-) ⇌ H(+) + diphosphate(3-) + IMP(2-) in the intracellular. Inosine 5'-triphosphate pyrophosphohydrolase (EC 3.6.1.-, 3.6.1.19, 3.6.1.8), encoded by CTHE_RS00975.
- IMP(2-) + H2O ⇌ 5-formamido-1-(5-phospho-D-ribosyl)imidazole-4-carboxamide(2-) in the intracellular. IMP 1,2-hydrolase (decyclizing) (EC 2.1.2.3, 3.5.4.10), encoded by purH or MetaCyc_GIW8_1296_MONOMER.
- 10-formyltetrahydrofolate(2-) + 5-amino-1-(5-phospho-D-ribosyl)imidazole-4-carboxamide(2-) ⇌ 5-formamido-1-(5-phospho-D-ribosyl)imidazole-4-carboxamide(2-) + (6S)-5,6,7,8-tetrahydrofolate in the intracellular. 10-Formyltetrahydrofolate:5'-phosphoribosyl-5-amino-4-imidazolecarboxamide formyltransferase (EC 2.1.2.3), encoded by purH or purN or CTHE_RS12505 or MetaCyc_GIW8_1296_MONOMER.
- ATP + 5-amino-1-(5-phospho-D-ribosyl)imidazole-4-carboxamide(2-) + formate ⇌ 5-formamido-1-(5-phospho-D-ribosyl)imidazole-4-carboxamide(2-) + ADP + phosphate in the intracellular. 5-formaminoimidazole-4-carboxamide-1-beta-D-ribofuranosyl 5'-monophosphate synthetase (EC 6.3.4.-), encoded by purH.
- H(+) + N(2)-formyl-N(1)-(5-phospho-D-ribosyl)glycinamide(2-) + (6S)-5,6,7,8-tetrahydrofolate ⇌ 10-formyltetrahydrofolate(2-) + N(1)-(5-phospho-D-ribosyl)glycinamide(1-) in the intracellular. 10-Formyltetrahydrofolate:5'-phosphoribosylglycinamide formyltransferase (EC 2.1.2.2), encoded by purN or purH or CTHE_RS12505 or MetaCyc_GIW8_1297_MONOMER.
- H(+) + N(1)-(5-phospho-D-ribosyl)glycinamide(1-) + ADP + phosphate ⇌ glycine + ATP + 5-phosphonato-D-ribosylaminium(1-) in the intracellular. 5-Phospho-D-ribosylamine:glycine ligase (ADP-forming) (EC 6.3.4.13), encoded by purD or MetaCyc_GIW8_1295_MONOMER.
- glycine + 5-formimidoyltetrahydrofolate(2-) ⇌ N-formimidoylglycine zwitterion + (6S)-5,6,7,8-tetrahydrofolate in the intracellular. 5-Formiminotetrahydrofolate:glycine N-formiminotransferase (EC 2.1.2.4), encoded by MetaCyc_GIW8_2252_MONOMER.
- ATP + A 3'-phosphopolynucleotide ⇌ diphosphate(3-) + A 3'-phosphopolynucleotide in the intracellular. ATP:polynucleotide adenylyltransferase (EC 2.7.7.19, 2.7.7.48, 2.7.7.6), encoded by rpoZ or rpoB or rpoC or CTHE_RS15295.
- A 3'-phosphopolynucleotide + phosphate ⇌ A 3'-phosphopolynucleotide + ADP in the intracellular. polyribonucleotide:phosphate adenylyltransferase (EC 2.7.7.8), encoded by CTHE_RS02170.
- A 3'-phosphopolynucleotide + phosphate ⇌ GDP(2-) + A 3'-phosphopolynucleotide in the intracellular. polyribonucleotide:phosphate guanylyltransferase (EC 2.7.7.8), encoded by CTHE_RS02170.
- A 3'-phosphopolynucleotide + GTP ⇌ diphosphate(3-) + A 3'-phosphopolynucleotide in the intracellular. GTP:RNA guanylyltransferase (DNA-directed) (EC 2.7.7.48, 2.7.7.6), encoded by rpoZ or rpoB or rpoC or CTHE_RS15295.
- diphosphate(3-) + DNA ⇌ dATP + DNA in the intracellular. Deoxyadenosine 5'-triphosphate:DNA deoxynucleotidyltransferase (DNA-directed) (EC 2.7.7.7), encoded by polA or CTHE_RS05155 or holA or CTHE_RS06565 or CTHE_RS08530 or holB or dnaX or dnaN.
- thioredoxin + ATP ⇌ thioredoxin disulfide + H2O + dATP in the intracellular. 2'-Deoxyadenosine 5'-triphosphate:oxydized-thioredoxin 2'-oxidoreductase (EC 1.17.4.2), encoded by CTHE_RS03360.
- ATP + dADP ⇌ dATP + ADP in the intracellular. ATP:dADP phosphotransferase (EC 2.7.4.6), encoded by ndk or MetaCyc_GIW8_743_MONOMER.
- pyruvate + dATP ⇌ H(+) + dADP + phosphoenolpyruvate in the intracellular. dATP:pyruvate 2-O-phosphotransferase (EC 2.7.1.40), encoded by ndk.
- thioredoxin + ADP ⇌ thioredoxin disulfide + H2O + dADP in the intracellular. 2'-Deoxyadenosine 5'-diphosphate:oxidized-thioredoxin 2'-oxidoreductase (EC 1.17.4.1), encoded by CTHE_RS00275 or MetaCyc_GIW8_52_MONOMER.
- dADP + ADP ⇌ ATP + dAMP in the intracellular. ATP:dAMP phosphotransferase (EC 2.7.4.11, 2.7.4.3), encoded by CTHE_RS15255.
- H2O + dAMP ⇌ 2'-deoxyadenosine + phosphate in the intracellular. 2'-Deoxyadenosine 5'-monophosphate phosphohydrolase (EC 3.1.3.5), encoded by yfbR.
- adenine + 2-deoxy-alpha-D-ribose 1-phosphate(2-) ⇌ 2'-deoxyadenosine + phosphate in the intracellular. Deoxyadenosine:orthophosphate ribosyltransferase (EC 2.4.2.1, 2.4.2.4), encoded by CTHE_RS06250 or deoD.
- H(+) + dAMP + ADP ⇌ ATP + 2'-deoxyadenosine in the intracellular. ATP:deoxyadenosine 5'-phosphotransferase (EC 2.7.1.74, 2.7.1.76), encoded by yfbR.
- thioredoxin + GTP ⇌ thioredoxin disulfide + H2O + dGTP(3-) in the intracellular. 2'-Deoxyguanosine 5'-triphosphate:oxydized-thioredoxin 2'-oxidoreductase (EC 1.17.4.2), encoded by CTHE_RS03360.
- H(+) + ATP + dGDP ⇌ dGTP(3-) + ADP in the intracellular. ATP:dGDP phosphotransferase (EC 2.7.4.6), encoded by ndk or MetaCyc_GIW8_743_MONOMER.
- diphosphate(3-) + DNA ⇌ dGTP(3-) + DNA in the intracellular. Deoxyguanosine 5'-triphosphate:DNA deoxynucleotidyltransferase (DNA-directed) (EC 2.7.7.7), encoded by polA or CTHE_RS05155 or holA or CTHE_RS06565 or CTHE_RS08530 or holB or dnaX or dnaN.
- pyruvate + dGTP(3-) ⇌ H(+) + dGDP + phosphoenolpyruvate in the intracellular. dGTP:pyruvate 2-O-phosphotransferase (EC 2.7.1.40), encoded by ndk.
- pyruvate + ATP ⇌ H(+) + ADP + phosphoenolpyruvate in the intracellular. ATP:pyruvate 2-O-phosphotransferase (EC 2.7.1.40), encoded by ndk.
- H(+) + pyruvate + GTP ⇌ H(+) + GDP(2-) + phosphoenolpyruvate in the intracellular. GTP:pyruvate 2-O-phosphotransferase (EC 2.7.1.40), encoded by ndk.
- H(+) + GMP(3-) + ATP ⇌ GDP(2-) + ADP in the intracellular. ATP:GMP phosphotransferase (EC 2.7.4.8), encoded by gmk or MetaCyc_GIW8_1368_MONOMER.
- H(+) + GTP + ADP ⇌ ATP + GDP(2-) in the intracellular. ATP:GDP phosphotransferase (EC 2.7.4.6, 2.7.4.8), encoded by ndk.
- H(+) + guanosine 3',5'-bis(diphosphate) + H2O ⇌ diphosphate(3-) + GDP(2-) in the intracellular. guanosine-3',5'-bis(diphosphate) 3'-diphosphohydrolase (EC 3.1.7.2), encoded by MetaCyc_GIW8_1400_MONOMER.
- H(+) + H2O + GTP ⇌ H(+) + GDP(2-) + phosphate in the intracellular. GTP phosphohydrolase (EC 3.6.1.15, 3.6.1.3, 3.6.1.5, 3.6.5.-, 3.6.5.1, 3.6.5.2, 3.6.5.3, 3.6.5.4, 3.6.5.5, 3.6.5.6, 3.6.5.n1), encoded by MetaCyc_GIW8_2828_MONOMER or MetaCyc_GIW8_593_MONOMER or MetaCyc_GIW8_1570_MONOMER or MetaCyc_GIW8_859_MONOMER.
- adenine + 5-phosphoribosyl diphosphate ⇌ diphosphate(3-) + AMP in the intracellular. AMP:diphosphate phospho-D-ribosyltransferase (EC 2.4.2.7, 2.4.2.8), encoded by CTHE_RS06990 or MetaCyc_GIW8_1401_MONOMER.
- 9H-xanthine + 5-phosphoribosyl diphosphate ⇌ diphosphate(3-) + 5'-xanthylate(2-) in the intracellular. XMP:pyrophosphate phosphoribosyltransferase (EC 2.4.2.22, 2.4.2.8), encoded by hpt.
- guanine + 5-phosphoribosyl diphosphate ⇌ diphosphate(3-) + GMP(3-) in the intracellular. GMP:diphosphate 5-phospho-alpha-D-ribosyltransferase (EC 2.4.2.22, 2.4.2.7, 2.4.2.8), encoded by hpt or CTHE_RS06990 or MetaCyc_GIW8_2321_MONOMER.
- guanosine + phosphate ⇌ GMP(3-) + H2O in the intracellular. Guanosine 5'-monophosphate phosphohydrolase (EC 3.1.3.1, 3.1.3.2, 3.1.3.25, 3.1.3.31, 3.1.3.5, 3.1.3.6, 3.6.1.11), encoded by yfbR.
- H2O + GTP ⇌ H(+) + diphosphate(3-) + GMP(3-) in the intracellular. GTP diphosphohydrolase (diphosphate-forming) (EC 3.5.4.25, 3.6.1.19, 3.6.1.55, 3.6.1.8, 3.6.1.9), encoded by CTHE_RS00975.
- H(+) + ATP + sulfate ⇌ diphosphate(3-) + adenosine 5'-phosphosulfate in the intracellular. ATP:sulfate adenylyltransferase (EC 2.7.7.4), encoded by cysD or CTHE_RS13245 or MetaCyc_GIW8_2624_MONOMER or MetaCyc_GIW8_2625_MONOMER.
- H(+) + 3'-phosphoadenosine-5'-phosphosulfate + ADP ⇌ adenosine 5'-phosphosulfate + ATP in the intracellular. ATP:adenylylsulfate 3'-phosphotransferase (EC 2.7.1.25), encoded by CTHE_RS13245 or MetaCyc_GIW8_2625_MONOMER.
- H(+) + diphosphate(3-) + 5'-xanthylate(2-) ⇌ XTP(3-) + H2O in the intracellular. XTP pyrophosphohydrolase (EC 3.6.1.-, 3.6.1.19), encoded by CTHE_RS00975.
- dITP + H2O ⇌ H(+) + diphosphate(3-) + dIMP in the intracellular. 2'-Deoxyinosine-5'-triphosphate pyrophosphohydrolase (EC 3.6.1.-, 3.6.1.19), encoded by CTHE_RS00975.
- 5-phosphoribosyl diphosphate + 5-amino-4-imidazolecarboxyamide ⇌ diphosphate(3-) + 5-amino-1-(5-phospho-D-ribosyl)imidazole-4-carboxamide(2-) in the intracellular. 1-(5'-Phosphoribosyl)-5-amino-4-imidazolecarboxamide:pyrophosphate phosphoribosyltransferase (EC 2.4.2.7), encoded by CTHE_RS06990.
- (2S)-2-[5-amino-1-(5-O-phosphonato-beta-D-ribosyl)imidazole-4-carboxamido]succinate ⇌ 5-amino-1-(5-phospho-D-ribosyl)imidazole-4-carboxamide(2-) + fumarate(2-) in the intracellular. 1-(5'-Phosphoribosyl)-5-amino-4-(N-succinocarboxamide)-imidazole AMP-lyase (EC 4.3.2.2), encoded by purB or MetaCyc_GIW8_770_MONOMER.
- ATP ⇌ diphosphate(3-) + 3',5'-cyclic AMP(1-) in the intracellular. ATP diphosphate-lyase (cyclizing; 3',5'-cyclic-AMP-forming) (EC 4.6.1.1), encoded by MetaCyc_GIW8_2668_MONOMER.
- H2O + 5'-xanthylate(2-) ⇌ xanthosine + phosphate in the intracellular. Xanthosine 5'-phosphate phosphohydrolase (EC 3.1.3.5), encoded by yfbR.
- 9H-xanthine + alpha-D-ribose 1-phosphate(2-) ⇌ xanthosine + phosphate in the intracellular. Xanthosine:orthophosphate ribosyltransferase (EC 2.4.2.-, 2.4.2.1), encoded by CTHE_RS06250 or deoD or MetaCyc_GIW8_1250_MONOMER or MetaCyc_GIW8_1630_MONOMER.
- H2O + hypoxanthine + NAD(+) ⇌ H(+) + NADH(2-) + 9H-xanthine in the intracellular. hypoxanthine:NAD+ oxidoreductase (EC 1.1.1.204, 1.17.1.4), no gene assigned.
- H(+) + 4-ureido-5-imidazole carboxylate ⇌ 9H-xanthine + H2O in the intracellular. R02141 (EC 3.5.2.-), no gene assigned.
- hypoxanthine + alpha-D-ribose 1-phosphate(2-) ⇌ inosine + phosphate in the intracellular. inosine:phosphate alpha-D-ribosyltransferase (EC 2.4.2.1, 2.4.2.15, 2.4.2.44), encoded by CTHE_RS06250 or deoD or MetaCyc_GIW8_1250_MONOMER or MetaCyc_GIW8_1630_MONOMER.
- H(+) + (2S)-2-[5-amino-1-(5-O-phosphonato-beta-D-ribosyl)imidazole-4-carboxamido]succinate + ADP + phosphate ⇌ ATP + L-aspartate(1-) + 5-amino-1-(5-phosphonato-D-ribosyl)imidazole-4-carboxylate in the intracellular. 1-(5-Phosphoribosyl)-5-amino-4-carboxyimidazole:L-aspartate ligase (ADP-forming) (EC 6.3.2.6), encoded by CTHE_RS15040 or MetaCyc_GIW8_2992_MONOMER.
- 5-amino-1-(5-phosphonato-D-ribosyl)imidazole-4-carboxylate ⇌ 5-carboxylatoamino-1-(5-O-phosphonato-D-ribosyl)imidazole(3-) in the intracellular. 5-carboxyamino-1-(5-phospho-D-ribosyl)imidazole carboxymutase (EC 5.4.99.18), encoded by purE or MetaCyc_GIW8_1300_MONOMER.
- ATP + ADP ⇌ ATP + ADP in the intracellular. ATP:ADP phosphatransferase (EC 2.4.2.12, 2.7.4.6, 3.6.4.10), encoded by ndk.
- AMP + ATP ⇌ 2 ADP in the intracellular. ATP:AMP phosphotransferase (EC 2.7.4.3), encoded by CTHE_RS15255 or MetaCyc_GIW8_3036_MONOMER.
- H(+) + ATP + IDP ⇌ ITP(3-) + ADP in the intracellular. ATP:IDP phosphotransferase (EC 2.7.4.6), encoded by ndk.
- 2 H(+) + guanosine 3',5'-bis(diphosphate) + phosphate ⇌ H(+) + guanosine 3'-diphosphate 5'-triphosphate + H2O in the intracellular. guanosine 3'-diphosphate 5'-triphosphate 5'-phosphohydrolase (EC 3.6.1.11, 3.6.1.40), encoded by CTHE_RS13460 or MetaCyc_GIW8_2669_MONOMER.
- H(+) + AMP + guanosine 3'-diphosphate 5'-triphosphate ⇌ ATP + GTP in the intracellular. ATP:GTP 3'-diphosphotransferase (EC 2.7.6.5), encoded by CTHE_RS06985 or MetaCyc_GIW8_1400_MONOMER.
- dIDP + ATP ⇌ dITP + ADP in the intracellular. ATP:dIDP phosphotransferase (EC 2.7.4.6), encoded by ndk.
- H2O + ATP ⇌ H(+) + ADP + phosphate in the intracellular. ATP phosphohydrolase (EC 3.6.3.6), encoded by CTHE_RS11760 or CTHE_RS11765 or CTHE_RS11770 or CTHE_RS11775 or CTHE_RS11780 or CTHE_RS11785 or CTHE_RS11790 or CTHE_RS11795 or MetaCyc_GIW8_2320_MONOMER or MetaCyc_GIW8_260_MONOMER or MetaCyc_GIW8_451_MONOMER or MetaCyc_GIW8_1095_MONOMER or MetaCyc_GIW8_1232_MONOMER or MetaCyc_GIW8_2188_MONOMER or MetaCyc_GIW8_2250_MONOMER.
- H(+) + AMP + ADP ⇌ adenosine + ATP in the intracellular. ATP:adenosine 5'-phosphotransferase (EC 2.7.1.20, 2.7.1.74), encoded by yfbR.
- adenosine + phosphate ⇌ AMP + H2O in the intracellular. Adenosine 5'-monophosphate phosphohydrolase (EC 3.1.3.1, 3.1.3.2, 3.1.3.31, 3.1.3.5, 3.1.3.6, 3.6.1.11, 3.6.1.5, 3.6.1.9), encoded by yfbR.
- adenosine + phosphate ⇌ adenine + alpha-D-ribose 1-phosphate(2-) in the intracellular. Adenosine:phosphate alpha-D-ribosyltransferase (EC 2.4.2.1, 2.4.2.28), encoded by CTHE_RS06250 or deoD or MetaCyc_GIW8_1250_MONOMER or MetaCyc_GIW8_1630_MONOMER.
- H2O + adenosine ⇌ adenine + beta-D-ribose in the intracellular. Adenosine ribohydrolase (EC 3.2.2.1, 3.2.2.7, 3.2.2.8), encoded by CTHE_RS06250 or deoD.
- guanine + alpha-D-ribose 1-phosphate(2-) ⇌ guanosine + phosphate in the intracellular. guanosine:phosphate alpha-D-ribosyltransferase (EC 2.4.2.1, 2.4.2.15), encoded by CTHE_RS06250 or deoD or MetaCyc_GIW8_1250_MONOMER or MetaCyc_GIW8_1630_MONOMER.

Genes: CTHE_RS13720, MetaCyc_GIW8_2721_MONOMER, CTHE_RS03530, CTHE_RS06570, MetaCyc_GIW8_703_MONOMER, CTHE_RS00275, purF, MetaCyc_GIW8_1299_MONOMER, purD, MetaCyc_GIW8_1295_MONOMER, purN, purH, CTHE_RS12505, MetaCyc_GIW8_1297_MONOMER, purM, MetaCyc_GIW8_1298_MONOMER, MetaCyc_GIW8_1296_MONOMER, purB, MetaCyc_GIW8_770_MONOMER, CTHE_RS15040, MetaCyc_GIW8_2992_MONOMER, CTHE_RS02170, rpoZ, rpoB, rpoC, CTHE_RS15295, CTHE_RS03360, polA, CTHE_RS05155, holA, CTHE_RS06565, CTHE_RS08530, holB, dnaX, dnaN, ndk, MetaCyc_GIW8_743_MONOMER, MetaCyc_GIW8_52_MONOMER, CTHE_RS15255, MetaCyc_GIW8_3036_MONOMER, CTHE_RS16130, MetaCyc_GIW8_3206_MONOMER, yfbR, CTHE_RS06990, MetaCyc_GIW8_1401_MONOMER, CTHE_RS06250, deoD, MetaCyc_GIW8_1250_MONOMER, MetaCyc_GIW8_1630_MONOMER, CTHE_RS03550, MetaCyc_GIW8_707_MONOMER, guaA, MetaCyc_GIW8_391_MONOMER, hpt, MetaCyc_GIW8_2321_MONOMER, gmk, MetaCyc_GIW8_1368_MONOMER, CTHE_RS13135, MetaCyc_GIW8_2603_MONOMER, ureC, ureB, ureA, MetaCyc_GIW8_1872_MONOMER, MetaCyc_GIW8_1873_MONOMER, MetaCyc_GIW8_1874_MONOMER, CTHE_RS13460, MetaCyc_GIW8_2669_MONOMER, CTHE_RS06985, MetaCyc_GIW8_1400_MONOMER, cysD, CTHE_RS13245, MetaCyc_GIW8_2624_MONOMER, MetaCyc_GIW8_2625_MONOMER, CTHE_RS02875, MetaCyc_GIW8_572_MONOMER, CTHE_RS00975, CTHE_RS04645, CTHE_RS03515, purE, MetaCyc_GIW8_1300_MONOMER, CTHE_RS11760, CTHE_RS11765, CTHE_RS11770, CTHE_RS11775, CTHE_RS11780, CTHE_RS11785, CTHE_RS11790, CTHE_RS11795, MetaCyc_GIW8_2320_MONOMER, MetaCyc_GIW8_260_MONOMER, MetaCyc_GIW8_451_MONOMER, MetaCyc_GIW8_1095_MONOMER, MetaCyc_GIW8_1232_MONOMER, MetaCyc_GIW8_2188_MONOMER, MetaCyc_GIW8_2250_MONOMER, MetaCyc_GIW8_2668_MONOMER, MetaCyc_GIW8_2828_MONOMER, MetaCyc_GIW8_593_MONOMER, MetaCyc_GIW8_1570_MONOMER, MetaCyc_GIW8_859_MONOMER, MetaCyc_GIW8_2252_MONOMER